A KEGG organism pathway
Organism: Acinetobacter sp. NyZ410 (Prokaryotes > Bacteria > other Gammaproteobacteria > Acinetobacter)
Genes are placed on KEGG's reference pathway by orthology. The organism may not use every step.
Only part of this genome's gene assignments is listed here.

## Reactions
* 5-Phospho-alpha-D-ribose 1-diphosphate <=> 1-(5-Phospho-D-ribosyl)-ATP. 1-(5-Phospho-D-ribosyl)-ATP + Diphosphate <=> ATP + 5-Phospho-alpha-D-ribose 1-diphosphate (R01071, EC 2.4.2.17). Catalysed by ATP phosphoribosyltransferase: hisG (MTO68_18970).
* 3-(Imidazol-4-yl)-2-oxopropyl phosphate <=> L-Histidinol phosphate. L-Histidinol phosphate + 2-Oxoglutarate <=> 3-(Imidazol-4-yl)-2-oxopropyl phosphate + L-Glutamate (R03243, EC 2.6.1.9). Catalysed by histidinol-phosphate aminotransferase: hisC (MTO68_18955).
* L-Histidinol => L-Histidinal. L-Histidinol + NAD+ <=> L-Histidinal + NADH + H+ (R03012, EC 1.1.1.23). Catalysed by histidinol dehydrogenase: hisD (MTO68_18960).
* L-Histidinal => L-Histidine. L-Histidinal + H2O + NAD+ <=> L-Histidine + NADH + H+ (R01163, EC 1.1.1.23). Catalysed by histidinol dehydrogenase: hisD.
* Urocanate => 4-Imidazolone-5-propanoate. 4-Imidazolone-5-propanoate <=> Urocanate + H2O (R02914, EC 4.2.1.49). Catalysed by urocanate hydratase: hutU (MTO68_07825).
* 4-Imidazolone-5-propanoate => N-Formimino-L-glutamate. 4-Imidazolone-5-propanoate + H2O <=> N-Formimino-L-glutamate (R02288, EC 3.5.2.7). Catalysed by imidazolonepropionase: hutI (MTO68_07840).
* L-Glutamate + L-Cysteine => gamma-L-Glutamyl-L-cysteine. ATP + L-Glutamate + L-Cysteine <=> ADP + Orthophosphate + gamma-L-Glutamyl-L-cysteine (R00894, EC 6.3.2.2). Catalysed by glutamate---cysteine ligase: gshA (MTO68_00630).

The pathway described above: Histidine metabolism - Acinetobacter sp. NyZ410
KEGG pathway acny00340
Class: Metabolism > Amino acid metabolism
